Scybalousia_sp900543675_corn_gapFilled_adapted (ParkinsonLab/Chicken_microbiome): cis-vaccenate biosynthesis
Organism: an organism or community that the file does not name
32 reactions and 1 gene.
The model file names no subsystems; reactions are grouped by the subsystem or pathway that their identifiers have in BiGG, VMH, KEGG or MetaCyc, so a group may be only a fragment of its pathway.

- H+ + NADH + But-2-enoyl-[acyl-carrier protein] -> NAD + Butyryl-ACP in the cytosol. Butyryl-[acyl-carrier protein]:malonyl-CoA C-acyltransferase(decarboxylating, oxoacyl- and enoyl-reducing) (EC 2.3.1.85, 2.3.1.86), encoded by k141_481_7961_8797.
- H+ + Butyryl-ACP + Malonyl-acyl-carrierprotein- -> CO2 + 3-Oxohexanoyl-[acp] + ACP in the cytosol. butyryl-[acyl-carrier protein]:malonyl-[acyl-carrier-protein] C-acyltransferase (decarboxylating) (EC 2.3.1.85, 2.3.1.86), encoded by k141_481_7961_8797.
- NADP + D-3-Hydroxyhexanoyl-[acp] <-> H+ + NADPH + 3-Oxohexanoyl-[acp] in the cytosol. (3R)-3-Hydroxyhexanoyl-[acyl-carrier-protein]:NADP+ oxidoreductase (EC 2.3.1.85, 2.3.1.86), encoded by k141_481_7961_8797.
- H+ + NADH + (2E)-Dodecenoyl-[acp] -> NAD + Dodecanoyl-ACP in the cytosol. Dodecanoyl-[acyl-carrier protein]:malonyl-CoA C-acyltransferase(decarboxylating, oxoacyl- and enoyl-reducing) (EC 2.3.1.85, 2.3.1.86), encoded by k141_481_7961_8797.
- H+ + Dodecanoyl-ACP + Malonyl-acyl-carrierprotein- -> CO2 + 3-oxotetradecanoyl-acp + ACP in the cytosol. dodecanoyl-[acyl-carrier-protein]:malonyl-[acyl-carrier-protein] C-acyltransferase (decarboxylating) (EC 2.3.1.85, 2.3.1.86), encoded by k141_481_7961_8797.
- NADP + HMA <-> H+ + NADPH + 3-oxotetradecanoyl-acp in the cytosol. (3R)-3-Hydroxytetradecanoyl-[acyl-carrier-protein]:NADP+ oxidoreductase (EC 2.3.1.85, 2.3.1.86), encoded by k141_481_7961_8797.
- H2O + Dodecanoyl-ACP -> H+ + ACP + ddca in the cytosol. Dodecanoyl-[acyl-carrier-protein] hydrolase (EC 3.1.2.21), no gene assigned.
- D-3-Hydroxyhexanoyl-[acp] <-> H2O + (2E)-Hexenoyl-[acp] in the cytosol. (3R)-3-Hydroxybutanoyl-[acyl-carrier-protein] hydro-lyase (EC 2.3.1.85, 2.3.1.86), encoded by k141_481_7961_8797.
- H+ + NADH + (2E)-Hexenoyl-[acp] -> NAD + Hexanoyl-ACP in the cytosol. Hexanoyl-[acyl-carrier protein]:malonyl-CoA C-acyltransferase(decarboxylating, oxoacyl- and enoyl-reducing) (EC 2.3.1.85, 2.3.1.86), encoded by k141_481_7961_8797.
- H+ + Hexanoyl-ACP + Malonyl-acyl-carrierprotein- -> CO2 + 3-oxooctanoyl-acp + ACP in the cytosol. hexanoyl-[acyl-carrier protein]:malonyl-[acyl-carrier-protein] C-acyltransferase (decarboxylating) (EC 2.3.1.85, 2.3.1.86), encoded by k141_481_7961_8797.
- NADP + (R)-3-Hydroxyoctanoyl-[acyl-carrier protein] <-> H+ + NADPH + 3-oxooctanoyl-acp in the cytosol. (3R)-3-Hydroxyoctanoyl-[acyl-carrier-protein]:NADP+ oxidoreductase (EC 2.3.1.85, 2.3.1.86), encoded by k141_481_7961_8797.
- R-3-hydroxypalmitoyl-acyl-carrierprotein- <-> H2O + (2E)-Hexadecenoyl-[acp] in the cytosol. (3R)-3-Hydroxypalmitoyl-[acyl-carrier-protein] hydro-lyase (EC 2.3.1.85, 2.3.1.86), encoded by k141_481_7961_8797.
- H+ + NADH + (2E)-Hexadecenoyl-[acp] -> NAD + hexadecanoyl-acp in the cytosol. Hexadecanoyl-[acyl-carrier protein]:malonyl-CoA C-acyltransferase(decarboxylating, oxoacyl- and enoyl-reducing) (EC 2.3.1.85, 2.3.1.86), encoded by k141_481_7961_8797.
- (R)-3-Hydroxyoctanoyl-[acyl-carrier protein] -> H2O + (2E)-Octenoyl-[acp] in the cytosol. (3R)-3-Hydroxybutanoyl-[acyl-carrier-protein] hydro-lyase (EC 2.3.1.85, 2.3.1.86), encoded by k141_481_7961_8797.
- H+ + NADH + (2E)-Octenoyl-[acp] -> NAD + Octanoyl-ACP in the cytosol. Octanoyl-[acyl-carrier protein]:malonyl-CoA C-acyltransferase(decarboxylating, oxoacyl- and enoyl-reducing) (EC 2.3.1.85, 2.3.1.86), encoded by k141_481_7961_8797.
- H+ + Octanoyl-ACP + Malonyl-acyl-carrierprotein- -> CO2 + 3-oxodecanoyl-acp + ACP in the cytosol. Octanoyl-[acyl-carrier protein]:malonyl-[acyl-carrier-protein] C-acyltransferase (decarboxylating) (EC 2.3.1.85, 2.3.1.86), encoded by k141_481_7961_8797.
- H+ + NADPH + 3-oxodecanoyl-acp -> NADP + (R)-3-Hydroxydecanoyl-[acyl-carrier protein] in the cytosol. (3R)-3-Hydroxydecanoyl-[acyl-carrier-protein]:NADP+ oxidoreductase (EC 2.3.1.85, 2.3.1.86), encoded by k141_481_7961_8797.
- (R)-3-Hydroxydecanoyl-[acyl-carrier protein] <-> H2O + (2E)-Decenoyl-[acp] in the cytosol. (3R)-3-Hydroxybutanoyl-[acyl-carrier-protein] hydro-lyase (EC 2.3.1.85, 2.3.1.86), encoded by k141_481_7961_8797.
- H+ + NADH + (2E)-Decenoyl-[acp] -> NAD + Decanoyl-ACP in the cytosol. Decanoyl-[acyl-carrier protein]:malonyl-CoA C-acyltransferase(decarboxylating, oxoacyl- and enoyl-reducing) (EC 2.3.1.85, 2.3.1.86), encoded by k141_481_7961_8797.
- H+ + Decanoyl-ACP + Malonyl-acyl-carrierprotein- -> CO2 + 3-oxododecanoyl-acp + ACP in the cytosol. Decanoyl-[acyl-carrier protein]:malonyl-[acyl-carrier-protein] C-acyltransferase (decarboxylating) (EC 2.3.1.85, 2.3.1.86), encoded by k141_481_7961_8797.
- NADP + D-3-Hydroxydodecanoyl-[acp] <-> H+ + NADPH + 3-oxododecanoyl-acp in the cytosol. (3R)-3-Hydroxydodecanoyl-[acyl-carrier-protein]:NADP+ oxidoreductase (EC 2.3.1.85, 2.3.1.86), encoded by k141_481_7961_8797.
- H2O + Decanoyl-ACP -> H+ + ACP + Decanoate in the cytosol. fatty-acyl-ACP hydrolase (EC 3.1.2.14), no gene assigned.
- H2O + Octanoyl-ACP -> H+ + ACP + octanoate in the cytosol. fatty-acyl-ACP hydrolase (EC 3.1.2.14), no gene assigned.
- HMA <-> H2O + (2E)-Tetradecenoyl-[acp] in the cytosol. (3R)-3-Hydroxypalmitoyl-[acyl-carrier-protein] hydro-lyase (EC 2.3.1.85, 2.3.1.86), encoded by k141_481_7961_8797.
- H+ + NADH + (2E)-Tetradecenoyl-[acp] -> NAD + Myristoyl-ACP in the cytosol. Tetradecanoyl-[acyl-carrier protein]:malonyl-CoA C-acyltransferase(decarboxylating, oxoacyl- and enoyl-reducing) (EC 2.3.1.85, 2.3.1.86), encoded by k141_481_7961_8797.
- H+ + Myristoyl-ACP + Malonyl-acyl-carrierprotein- -> CO2 + 3-oxohexadecanoyl-acp + ACP in the cytosol. Tetradecanoyl-[acyl-carrier protein]:malonyl-[acyl-carrier-protein] C-acyltransferase (decarboxylating) (EC 2.3.1.85, 2.3.1.86), encoded by k141_481_7961_8797.
- NADP + R-3-hydroxypalmitoyl-acyl-carrierprotein- <-> H+ + NADPH + 3-oxohexadecanoyl-acp in the cytosol. (3R)-3-Hydroxypalmitoyl-[acyl-carrier-protein]:NADP+ oxidoreductase (EC 2.3.1.85, 2.3.1.86), encoded by k141_481_7961_8797.
- H2O + Myristoyl-ACP -> H+ + ACP + Myristic acid in the cytosol. fatty-acyl-ACP hydrolase (EC 3.1.2.14), no gene assigned.
- NADP + (R)-3-Hydroxybutanoyl-[acyl-carrier protein] <-> H+ + NADPH + Acetoacetyl-ACP in the cytosol. (3R)-3-Hydroxybutanoyl-[acyl-carrier protein]:NADP+ oxidoreductase (EC 2.3.1.85, 2.3.1.86), encoded by k141_481_7961_8797.
- H+ + Malonyl-acyl-carrierprotein- + Acetyl-ACP -> CO2 + Acetoacetyl-ACP + ACP in the cytosol. Acyl-[acyl-carrier-protein]:malonyl-[acyl-carrier-protein] C-acyltransferase (decarboxylating) (EC 2.3.1.85, 2.3.1.86), encoded by k141_481_7961_8797.
- H2O + Octadecanoyl-ACP -> H+ + ACP + ocdca in the cytosol. fatty-acyl-ACP hydrolase (EC 3.1.2.14), no gene assigned.
- H2O + Stearoyl-[acyl-carrier protein] -> H+ + ACP + ocdca in the cytosol. RXN-9548 (EC 3.1.2.14), no gene assigned.